One subsystem of lane122s000519_bin.2.s (franciscozorrilla/soil_auxo), a genome-scale metabolic model of an organism or community that the file does not name: 8 reactions and 9 genes.
The model file names no subsystems; reactions are grouped by the subsystem or pathway that their identifiers have in BiGG, VMH, KEGG or MetaCyc, so a group may be only a fragment of its pathway.

1. 2 Methylprop 2 enoyl CoA  2 Methylbut 2 enoyl CoA, EC 4.2.1.17
   Trans-2-Methylbut-2-enoyl-CoA + H2O -> (S)-3-Hydroxy-2-methylbutyryl-CoA  (cytosol)
   Genes: NODE_14_length_43689_cov_64_144547_18 or NODE_4_length_238119_cov_77_412310_36

2. 3 hydroxyacyl CoA dehydrogenase  2 Methylacetoacetyl CoA, EC 1.1.1.178, 1.1.1.35
   (S)-3-Hydroxy-2-methylbutyryl-CoA + NAD+ <-> 2-Methyl-3-acetoacetyl-CoA + H+ + NADH  (cytosol)
   Genes: NODE_1_length_853921_cov_84_003566_213

3. 2-Methylacetyl-CoA thiolase, EC 2.3.1.16, 2.3.1.9
   2-Methyl-3-acetoacetyl-CoA + CoA -> Acetyl-CoA + Propanoyl-CoA  (cytosol)
   Genes: NODE_1_length_853921_cov_84_003566_212

4. Methylcrotonoyl-CoA carboxylase, EC 6.4.1.4
   3-Methylbut-2-enoyl-CoA + ATP + Bicarbonate -> 3-Methylglutaconyl-CoA + ADP + H+ + Phosphate  (cytosol)
   Genes: NODE_14_length_43689_cov_64_144547_21

5. Methylglutaconyl-CoA hydratase, EC 4.2.1.18
   3-Methylglutaconyl-CoA + H2O <-> Hydroxymethylglutaryl CoA  (cytosol)

6. 2-oxoisovalerate dehydrogenase (acylating; 4-methyl-2-oxopentaoate), EC 1.2.1.25
   4-Methyl-2-oxopentanoate + CoA + NAD+ <-> CO2 + Isovaleryl-CoA + NADH  (cytosol)
   Genes: NODE_3_length_725751_cov_64_567532_453 and NODE_3_length_725751_cov_64_567532_454 and NODE_3_length_725751_cov_64_567532_455 and NODE_3_length_725751_cov_64_567532_456

7. 2-oxoisovalerate dehydrogenase (acylating; 3-methyl-2-oxobutanoate), EC 1.2.1.25
   3-Methyl-2-oxobutanoate + CoA + NAD+ -> CO2 + Isobutyryl-CoA + NADH  (cytosol)
   Genes: NODE_3_length_725751_cov_64_567532_453 and NODE_3_length_725751_cov_64_567532_454 and NODE_3_length_725751_cov_64_567532_455 and NODE_3_length_725751_cov_64_567532_456

8. 2-oxoisovalerate dehydrogenase (acylating; 3-methyl-2-oxopentanoate), EC 1.2.1.25
   (S)-3-Methyl-2-oxopentanoate + CoA + NAD+ -> 2-Methylbutanoyl-CoA + CO2 + NADH  (cytosol)
   Genes: NODE_3_length_725751_cov_64_567532_453 and NODE_3_length_725751_cov_64_567532_454 and NODE_3_length_725751_cov_64_567532_455 and NODE_3_length_725751_cov_64_567532_456

Genes: NODE_14_length_43689_cov_64_144547_18, NODE_4_length_238119_cov_77_412310_36, NODE_1_length_853921_cov_84_003566_213, NODE_1_length_853921_cov_84_003566_212, NODE_14_length_43689_cov_64_144547_21, NODE_3_length_725751_cov_64_567532_453, NODE_3_length_725751_cov_64_567532_454, NODE_3_length_725751_cov_64_567532_455, NODE_3_length_725751_cov_64_567532_456

Subsystem: Valine, leucine and isoleucine degradation